One subsystem of AGORA2 Enterococcus faecalis ATCC 4200, a genome-scale metabolic model of Enterococcus faecalis ATCC 4200, version 2.01: 5 reactions and 7 genes.

- Citrate → Acetate + Oxaloacetate in the cytosol. Citrate Lyase (EC 4.1.3.6), encoded by EFDG_RS15110 or EFDG_RS15115 or EFDG_RS15105.
- L-malate + Nicotinamide adenine dinucleotide ⇌ proton + Nicotinamide adenine dinucleotide - reduced + Oxaloacetate in the cytosol. Malate Dehydrogenase (EC 1.1.1.299, 1.1.1.37), encoded by 565642.4.1656_38.peg.
- ITP(3-) + Oxaloacetate → Carbon dioxide + IDP(3-) + Phosphoenolpyruvate in the cytosol. ITP oxaloacetate carboxy lyase adding ITP phosphoenolpyruvate forming, irreversible, encoded by WP_002359573.1 or EFDG_RS06690.
- Fumarate + Ubiquinol-8 → Ubiquinone-8 + Succinate in the cytosol. fumarate reductase (EC 1.3.99.1), no gene assigned.
- Flavin adenine dinucleotide oxidized + Succinate ⇌ Flavin adenine dinucleotide reduced + Fumarate in the cytosol. succinate dehydrogenase (EC 1.3.5.2), encoded by EFDG_RS07150.

Subsystem: Citric acid cycle